One subsystem of Escherichia coli str. K-12 substr. MG1655 (HanhanXioyoge/ECOMAP), a genome-scale metabolic model of Escherichia coli str. K-12 substr. MG1655: 8 reactions and 13 genes.

1. Fumarate reductase, EC 1.3.99.1
   2-Demethylmenaquinol 8 [cytosol] + Fumarate [cytosol] + 0.000313003 prot_pool pseudometabolite for unmeasured proteins [autoPACMEN] -> 2-Demethylmenaquinone 8 [cytosol] + Succinate [cytosol]
   Genes: frdB and frdC and frdD and frdA
   MetaNetX MNXR99639

2. 2-Oxogluterate dehydrogenase, EC 1.2.1.52, 1.2.4.2, 1.8.1.4, 2.3.1.61
   2-Oxoglutarate [cytosol] + CoA [cytosol] + NAD+ [cytosol] + 0.00242909 prot_pool pseudometabolite for unmeasured proteins [autoPACMEN] -> CO2 [cytosol] + NADH [cytosol] + Succinyl-CoA [cytosol]
   Genes: lpd and sucB and sucA
   Rhea 27786, 27787; KEGG R08549; MetaNetX MNXR95655

3. Malate dehydrogenase (ubiquinone 8 as acceptor), EC 1.1.5.4
   L-Malate [cytosol] + Ubiquinone-8 [cytosol] + 0.000155524 prot_pool pseudometabolite for unmeasured proteins [autoPACMEN] -> Oxaloacetate [cytosol] + Ubiquinol-8 [cytosol]
   Genes: mqo
   Rhea 29083, 29084; MetaNetX MNXR101440

4. Citrate synthase, EC 2.3.3.1, 2.3.3.16, 2.3.3.3
   Acetyl-CoA [cytosol] + H2O [cytosol] + Oxaloacetate [cytosol] + 0.00162824 prot_pool pseudometabolite for unmeasured proteins [autoPACMEN] -> Citrate [cytosol] + CoA [cytosol] + H+ [cytosol]
   Genes: gltA
   Rhea 16845, 16846; KEGG R00351; MetaNetX MNXR96920

5. Citrate lyase, EC 4.1.3.6
   Citrate [cytosol] + 0.00158572 prot_pool pseudometabolite for unmeasured proteins [autoPACMEN] -> Acetate [cytosol] + Oxaloacetate [cytosol]
   Genes: citX and citF and citD and citE
   Rhea 10760, 10761; KEGG R00362; MetaNetX MNXR96731

6. Malate oxidase, EC 1.1.5.4
   L-Malate + O2 -> Hydrogen peroxide + Oxaloacetate  (cytosol)
   Rhea 10512, 10513; KEGG R00360; MetaNetX MNXR101715

7. Fumarate reductase
   Fumarate [cytosol] + Menaquinol 8 [cytosol] + 3.21521e-05 prot_pool pseudometabolite for unmeasured proteins [autoPACMEN] -> Menaquinone 8 [cytosol] + Succinate [cytosol]
   Genes: frdB and frdC and frdD and frdA
   Rhea 29215, 29216; MetaNetX MNXR99637

8. Malate dehydrogenase (menaquinone 8 as acceptor), EC 1.1.5.4
   L-Malate [cytosol] + Menaquinone 8 [cytosol] + 0.000155524 prot_pool pseudometabolite for unmeasured proteins [autoPACMEN] -> Menaquinol 8 [cytosol] + Oxaloacetate [cytosol]
   Genes: mqo
   Rhea 29087, 29088; MetaNetX MNXR101441

Genes: gltA, frdB, frdC, frdD, frdA, citX, citF, citD, citE, lpd, sucB, sucA, mqo

Subsystem: Citric Acid Cycle